beta-Lactam resistance - Brucella canis HSK A52141
KEGG pathway bsk01501
Organism: Brucella canis HSK A52141 (Prokaryotes > Bacteria > Alphaproteobacteria > Brucella)
The steps and any description are KEGG's general ones. This genome's genes are matched to them by orthology.
Class: Human Diseases > Drug resistance: antimicrobial

[Interactions and regulation (reference wiring, genes placed by orthology)]
  beta-Lactam antibiotics inhibits BCA52141_I0258 [mrcA]/BCA52141_I0779 [mrcA]/BCA52141_I1503 [mrcA], BCA52141_I2881 [ftsI] and the complex of BCA52141_I1216 [acrB] group (BCA52141_I1216 [acrB], BCA52141_I1244 [acrB], BCA52141_I3435 [acrB], BCA52141_II0722 [acrB]) + BCA52141_I1218 [acrA] group (BCA52141_I1218 [acrA], BCA52141_I1247 [acrA], BCA52141_I3433 [acrA], BCA52141_II0719 [acrA]) + BCA52141_I0213 [tolC].
  beta-Lactam antibiotics indirectly activates BCA52141_II0419 [oppA] group (BCA52141_II0419 [oppA], BCA52141_II0422 [oppA], BCA52141_II0423 [oppB], BCA52141_II0425 [oppC], BCA52141_II0428 [oppF]).
  BCA52141_II0419 [oppA] group indirectly activates BCA52141_I0325 [nagZ].

[Genes]
  BCA52141_I0325: Beta-hexosaminidase A precursor [K01207; EC 3.2.1.52]
  BCA52141_II0419: peptide/nickel transport system substrate-binding protein [K15580]
  BCA52141_II0422: bacterial extracellular solute-binding protein, family 5 [K15580]
  BCA52141_II0423: oligopeptide transport system permease protein OPPB [K15581]
  BCA52141_II0425: binding-protein-dependent transport systems inner membrane component [K15582]
  BCA52141_II0428: ABC transporter [K10823]
  BCA52141_I1218: efflux transporter, RND family, MFP subunit [K03585]
  BCA52141_I1247: efflux transporter, RND family, MFP subunit [K03585]
  BCA52141_I3433: efflux transporter [K03585]
  BCA52141_II0719: toluene efflux pump periplasmic linker protein ttgA [K03585]
  BCA52141_I1216: hydrophobe/amphiphile efflux-1 family protein [K18138]
  BCA52141_I1244: acriflavin resistance protein [K18138]
  BCA52141_I3435: acriflavin resistance protein [K18138]
  BCA52141_II0722: hydrophobe/amphiphile efflux-1 family protein [K18138]
  BCA52141_I0213: type I secretion outer membrane protein [K12340]
  BCA52141_I0258: penicillin-binding protein [K05366; EC 2.4.99.28, 3.4.16.4]
  BCA52141_I0779: glycosyl transferase [K05366; EC 2.4.99.28, 3.4.16.4]
  BCA52141_I1503: penicillin-binding protein [K05366; EC 2.4.99.28, 3.4.16.4]
  BCA52141_I2881: cell division protein FtsI (penicillin binding protein 3) [K03587; EC 3.4.16.4]
